Pathway: Fatty acid metabolism - Limosilactobacillus reuteri TD1
KEGG pathway lrr01212
Organism: Limosilactobacillus reuteri TD1 (Prokaryotes > Bacteria > Bacilli > Limosilactobacillus)
Projected from a reference pathway through KEGG orthologs, so not all of it need apply to this organism.
Class: Pathway map

Reactions
(3R)-3-Hydroxybutanoyl-[acyl-carrier protein] => But-2-enoyl-[acyl-carrier protein]. (3R)-3-Hydroxybutanoyl-[acyl-carrier protein] <=> But-2-enoyl-[acyl-carrier protein] + H2O (R04428, EC 4.2.1.59). Catalysed by 3-hydroxyacyl-[acyl-carrier-protein] dehydratase: N134_05375.
But-2-enoyl-[acyl-carrier protein] => Butyryl-[acp]. Butyryl-[acp] + NAD+ <=> But-2-enoyl-[acyl-carrier protein] + NADH + H+ (R04429, EC 1.3.1.9). Catalysed by enoyl-[acyl-carrier protein] reductase I: N134_05355.
But-2-enoyl-[acyl-carrier protein] => Butyryl-[acp]. Butyryl-[acp] + NADP+ <=> But-2-enoyl-[acyl-carrier protein] + NADPH + H+ (R04430, EC 1.3.1.10). Catalysed by enoyl-[acyl-carrier protein] reductase I: N134_05355.
(3R)-3-Hydroxyhexanoyl-[acyl-carrier protein] => trans-Hex-2-enoyl-[acp]. (3R)-3-Hydroxyhexanoyl-[acyl-carrier protein] <=> trans-Hex-2-enoyl-[acp] + H2O (R04954, EC 4.2.1.59). Catalysed by 3-hydroxyacyl-[acyl-carrier-protein] dehydratase: N134_05375.
trans-Hex-2-enoyl-[acp] => Hexanoyl-[acp]. Hexanoyl-[acp] + NAD+ <=> trans-Hex-2-enoyl-[acp] + NADH + H+ (R04955, EC 1.3.1.9). Catalysed by enoyl-[acyl-carrier protein] reductase I: N134_05355.
trans-Hex-2-enoyl-[acp] => Hexanoyl-[acp]. Hexanoyl-[acp] + NADP+ <=> trans-Hex-2-enoyl-[acp] + NADPH + H+ (R04956, EC 1.3.1.10). Catalysed by enoyl-[acyl-carrier protein] reductase I: N134_05355.
(3R)-3-Hydroxyoctanoyl-[acyl-carrier protein] => trans-Oct-2-enoyl-[acp]. (3R)-3-Hydroxyoctanoyl-[acyl-carrier protein] <=> trans-Oct-2-enoyl-[acp] + H2O (R04537, EC 4.2.1.59). Catalysed by 3-hydroxyacyl-[acyl-carrier-protein] dehydratase: N134_05375.
trans-Oct-2-enoyl-[acp] => Octanoyl-[acp]. Octanoyl-[acp] + NAD+ <=> trans-Oct-2-enoyl-[acp] + NADH + H+ (R04958, EC 1.3.1.9). Catalysed by enoyl-[acyl-carrier protein] reductase I: N134_05355.
trans-Oct-2-enoyl-[acp] => Octanoyl-[acp]. Octanoyl-[acp] + NADP+ <=> trans-Oct-2-enoyl-[acp] + NADPH + H+ (R04959, EC 1.3.1.10). Catalysed by enoyl-[acyl-carrier protein] reductase I: N134_05355.
(3R)-3-Hydroxydecanoyl-[acyl-carrier protein] => trans-Dec-2-enoyl-[acp]. (3R)-3-Hydroxydecanoyl-[acyl-carrier protein] <=> trans-Dec-2-enoyl-[acp] + H2O (R04535, EC 4.2.1.59). Catalysed by 3-hydroxyacyl-[acyl-carrier-protein] dehydratase: N134_05375.
trans-Dec-2-enoyl-[acp] => Decanoyl-[acp]. Decanoyl-[acp] + NAD+ <=> trans-Dec-2-enoyl-[acp] + NADH + H+ (R04961, EC 1.3.1.9). Catalysed by enoyl-[acyl-carrier protein] reductase I: N134_05355.
trans-Dec-2-enoyl-[acp] => Decanoyl-[acp]. Decanoyl-[acp] + NADP+ <=> trans-Dec-2-enoyl-[acp] + NADPH + H+ (R04962, EC 1.3.1.10). Catalysed by enoyl-[acyl-carrier protein] reductase I: N134_05355.
(3R)-3-Hydroxydodecanoyl-[acyl-carrier protein] => trans-Dodec-2-enoyl-[acp]. (3R)-3-Hydroxydodecanoyl-[acyl-carrier protein] <=> trans-Dodec-2-enoyl-[acp] + H2O (R04965, EC 4.2.1.59). Catalysed by 3-hydroxyacyl-[acyl-carrier-protein] dehydratase: N134_05375.
trans-Dodec-2-enoyl-[acp] => Dodecanoyl-[acyl-carrier protein]. Dodecanoyl-[acyl-carrier protein] + NAD+ <=> trans-Dodec-2-enoyl-[acp] + NADH + H+ (R04724, EC 1.3.1.9). Catalysed by enoyl-[acyl-carrier protein] reductase I: N134_05355.
trans-Dodec-2-enoyl-[acp] => Dodecanoyl-[acyl-carrier protein]. Dodecanoyl-[acyl-carrier protein] + NADP+ <=> trans-Dodec-2-enoyl-[acp] + NADPH + H+ (R04725, EC 1.3.1.10). Catalysed by enoyl-[acyl-carrier protein] reductase I: N134_05355.
(3R)-3-Hydroxytetradecanoyl-[acyl-carrier protein] => trans-Tetradec-2-enoyl-[acp]. (3R)-3-Hydroxytetradecanoyl-[acyl-carrier protein] <=> trans-Tetradec-2-enoyl-[acp] + H2O (R04568, EC 4.2.1.59). Catalysed by 3-hydroxyacyl-[acyl-carrier-protein] dehydratase: N134_05375.
trans-Tetradec-2-enoyl-[acp] => Tetradecanoyl-[acp]. Tetradecanoyl-[acp] + NAD+ <=> trans-Tetradec-2-enoyl-[acp] + NADH + H+ (R04966, EC 1.3.1.9). Catalysed by enoyl-[acyl-carrier protein] reductase I: N134_05355.
trans-Tetradec-2-enoyl-[acp] => Tetradecanoyl-[acp]. Tetradecanoyl-[acp] + NADP+ <=> trans-Tetradec-2-enoyl-[acp] + NADPH + H+ (R04967, EC 1.3.1.10). Catalysed by enoyl-[acyl-carrier protein] reductase I: N134_05355.
(3R)-3-Hydroxypalmitoyl-[acyl-carrier protein] => trans-Hexadec-2-enoyl-[acp]. (3R)-3-Hydroxypalmitoyl-[acyl-carrier protein] <=> trans-Hexadec-2-enoyl-[acp] + H2O (R04544, EC 4.2.1.59). Catalysed by 3-hydroxyacyl-[acyl-carrier-protein] dehydratase: N134_05375.
trans-Hexadec-2-enoyl-[acp] => Hexadecanoyl-[acp]. Hexadecanoyl-[acp] + NAD+ <=> trans-Hexadec-2-enoyl-[acp] + NADH + H+ (R04969, EC 1.3.1.9). Catalysed by enoyl-[acyl-carrier protein] reductase I: N134_05355.
trans-Hexadec-2-enoyl-[acp] => Hexadecanoyl-[acp]. Hexadecanoyl-[acp] + NADP+ <=> trans-Hexadec-2-enoyl-[acp] + NADPH + H+ (R04970, EC 1.3.1.10). Catalysed by enoyl-[acyl-carrier protein] reductase I: N134_05355.
3-Oxohexanoyl-CoA <=> Butanoyl-CoA + Acetyl-CoA. Acetyl-CoA + Butanoyl-CoA <=> CoA + 3-Oxohexanoyl-CoA (R01177, EC 2.3.1.9). Catalysed by acetyl-CoA C-acetyltransferase: N134_00305.
Acetoacetyl-CoA <=> Acetyl-CoA. 2 Acetyl-CoA <=> CoA + Acetoacetyl-CoA (R00238, EC 2.3.1.9). Catalysed by acetyl-CoA C-acetyltransferase: N134_00305.
Acetyl-CoA => Malonyl-CoA. ATP + Acetyl-CoA + HCO3- <=> ADP + Orthophosphate + Malonyl-CoA (R00742, EC 6.4.1.2). Catalysed by acetyl-CoA carboxylase, biotin carboxylase subunit: N134_05370; acetyl-CoA carboxylase carboxyl transferase subunit alpha: N134_05360; acetyl-CoA carboxylase carboxyl transferase subunit beta: N134_05365.
(3R)-3-Hydroxyoctadecanoyl-[acyl-carrier protein] => (2E)-Octadecenoyl-[acp]. (3R)-3-Hydroxyoctadecanoyl-[acyl-carrier protein] <=> (2E)-Octadecenoyl-[acp] + H2O (R07764, EC 2.3.1.-, 4.2.1.-). Catalysed by 3-hydroxyacyl-[acyl-carrier-protein] dehydratase: N134_05375.
(2E)-Octadecenoyl-[acp] => Octadecanoyl-[acyl-carrier protein]. (2E)-Octadecenoyl-[acp] + NADH + H+ <=> Octadecanoyl-[acyl-carrier protein] + NAD+ (R07765, EC 1.3.1.9). Catalysed by enoyl-[acyl-carrier protein] reductase I: N134_05355.
